conversion of succinate to propanoate in an organism or community that the file does not name
Subsystem of akk_GCF_026072915.1 (Zhangjyfree/fast-mic-manuscript), a genome-scale metabolic model of an organism or community that the file does not name. It holds 4 reactions and 5 genes.

reaction | equation | compartment | EC | gene rule | PMID
(R)-Methylmalonyl-CoA CoA-carbonylmutase | L-methylmalonyl-CoA <=> Succinyl-CoA | cytosol | 5.4.99.2 | NZ_AP025943_1_2407 | -
Propanoyl-CoA: succinate CoA-transferase | Succinate + Propionyl-CoA <=> Succinyl-CoA + Propionate | cytosol | 2.8.3.27 | NZ_AP025943_1_1725 | -
Methylmalonyl-CoA carboxy-lyase | Methylmalonyl-CoA => CO2 + Propionyl-CoA | cytosol | 4.1.1.9 | (NZ_AP025943_1_1727 and NZ_AP025943_1_1730) or NZ_AP025943_1_421 | -
methylmalonyl-CoA carboxy-lyase | H+ + L-methylmalonyl-CoA => CO2 + Propionyl-CoA | cytosol | 4.1.1.9 | (NZ_AP025943_1_1727 and NZ_AP025943_1_1730) or NZ_AP025943_1_421 | -

Genes: NZ_AP025943_1_2407, NZ_AP025943_1_1727, NZ_AP025943_1_1730, NZ_AP025943_1_421, NZ_AP025943_1_1725